One subsystem of Generated by homology with MetaCyc database (JunGeng/Microbiota-D3), a genome-scale metabolic model of Bacteroides xylanisolvens: 5 reactions and 5 genes.

reaction | equation | compartment | EC | gene rule | PMID
acetate kinase | acetate + ATP <-> acetyl phosphate + ADP | system | 2.7.2.1 | WP_141408817.1 | -
phosphate acetyltransferase;phosphotransacetylase | acetyl-CoA + phosphate <-> acetyl phosphate + coenzyme A | system | 2.3.1.8 | WP_008024419.1 | -
Fe hydrogenase;Ech hydrogenase | H2 + 2 Oxidized-ferredoxins <-> 2 H+ + 2 Reduced-ferredoxins | system | 1.12.7.2 | WP_004315645.1 | -
pyruvate formate-lyase;pyruvate formate lyase | acetyl-CoA + formate <-> coenzyme A + pyruvate | system | 2.3.1.54 | WP_141409059.1 | -
D-lactate dehydrogenase | NADH + H+ + pyruvate -> (R)-lactate + NAD+ | system | 1.1.1.28 | WP_074705499.1 | -

Subsystem: superpathway of fermentation (Chlamydomonas reinhardtii)